Glycine, serine and threonine metabolism in an organism or community that the file does not name
Subsystem of bin_151 (hariszaf/microbetag), a genome-scale metabolic model of an organism or community that the file does not name. It holds 3 reactions and 6 genes.
The model file names no subsystems; reactions are grouped by the subsystem or pathway that their identifiers have in BiGG, VMH, KEGG or MetaCyc, so a group may be only a fragment of its pathway.

1. ALAS
   Glycine + H+ + Succinyl-CoA ⇌ 5-Amino-4-oxopentanoate + CO2 + CoA  (cytosol)

2. Glycine-cleavage complex, EC 1.4.4.2
   Glycine + H+ + Lipoylprotein S2X → S Aminomethyldihydrolipoylprotein CH6NS2X + CO2  (cytosol)
   Genes: (bin_151_peg_1139 and bin_151_peg_2338) or (bin_151_peg_1139 and bin_151_peg_2338 and bin_151_peg_461) or (bin_151_peg_1139 and bin_151_peg_2337 and bin_151_peg_2338 and bin_151_peg_461)

3. Serine racemase, EC 5.1.1.10, 5.1.1.18
   L-Serine ⇌ D-Serine  (cytosol)
   Genes: bin_151_peg_1223 or bin_151_peg_651

Genes: bin_151_peg_1139, bin_151_peg_2338, bin_151_peg_461, bin_151_peg_2337, bin_151_peg_1223, bin_151_peg_651